Archaeal Lipids in an organism or community that the file does not name
Subsystem of 2015_07_20_model (marichards/methanococcus), a genome-scale metabolic model of an organism or community that the file does not name. It holds 3 reactions and 1 gene.

1. Dimethylallyl-diphosphate:isopentenyl-diphosphate, EC 2.5.1.1, 2.5.1.10, 2.5.1.29
   Isopentenyldiphosphate + DMAPP <=> PPi + Geranyldiphosphate  (cytosol)
   Genes: mmp0045 and mmp0045 and mmp0045

2. Geranyl-diphosphate:isopentenyl-diphosphate geranyltrans-transferase, EC 2.5.1.1, 2.5.1.10, 2.5.1.29
   Isopentenyldiphosphate + Geranyldiphosphate <=> PPi + Farnesyldiphosphate  (cytosol)
   Genes: mmp0045 and mmp0045 and mmp0045

3. trans,trans-Farnesyl-diphosphate:isopentenyl-diphosphate, EC 2.5.1.29
   Isopentenyldiphosphate + Farnesyldiphosphate => PPi + Geranylgeranyl_diphosphate  (cytosol)
   Genes: mmp0045